One subsystem of KBase model GCF_000243155.2, a genome-scale metabolic model of Desulfitobacterium dehalogenans ATCC 51507: 65 reactions and 52 genes.
The model file names no subsystems; reactions are grouped by the subsystem or pathway that their identifiers have in BiGG, VMH, KEGG or MetaCyc, so a group may be only a fragment of its pathway.

1. Transport of dicarboxylates, extracellular, EC 2.A.56.-.-
   H+ [extracellular space] + Fumarate [extracellular space] <-> H+ [cytosol] + Fumarate [cytosol]
   Genes: DESDE_RS16675

2. Transport of succinate, extracellular, EC 2.A.56.-.-
   Succinate [extracellular space] + H+ [extracellular space] <-> Succinate [cytosol] + H+ [cytosol]
   Genes: DESDE_RS16675

3. L-methionine R-oxide transport via ABC system
   H2O [cytosol] + ATP [cytosol] + L-methionine R-oxide [extracellular space] -> ADP [cytosol] + Phosphate [cytosol] + H+ [cytosol] + L-methionine R-oxide [cytosol]
   Genes: DESDE_RS06715 and DESDE_RS06720

4. Lead (Pb+2) ABC transporter
   H2O [cytosol] + ATP [cytosol] + Pb [cytosol] -> ADP [cytosol] + Phosphate [cytosol] + H+ [cytosol] + Pb [extracellular space]
   Genes: DESDE_RS08960 and DESDE_RS15150 and DESDE_RS03895

5. glycine transport in/out via proton symport, EC 2.A.3.1.-
   Glycine [extracellular space] + H+ [extracellular space] <-> Glycine [cytosol] + H+ [cytosol]
   Genes: DESDE_RS17895

6. arsenobetaine transport in via proton symport
   H+ [extracellular space] + ARSENOBETAINE [extracellular space] <-> H+ [cytosol] + ARSENOBETAINE [cytosol]
   Genes: DESDE_RS17920

7. oligopeptide-transporting ATPase, EC 3.6.3.23, 3.A.1.5.-
   H2O [cytosol] + ATP [cytosol] + L-alanylglycine [extracellular space] -> ADP [cytosol] + Phosphate [cytosol] + H+ [cytosol] + L-alanylglycine [cytosol]
   Genes: (DESDE_RS12065 and DESDE_RS02245) or (DESDE_RS12075 and DESDE_RS00985) or (DESDE_RS02240 and DESDE_RS12070) or DESDE_RS02225 or (DESDE_RS00975 and DESDE_RS12060)

8. Dipeptide transport via ABC system (ala-thr), EC 3.A.1.5.-
   H2O [cytosol] + ATP [cytosol] + ala-L-Thr-L [extracellular space] -> ADP [cytosol] + Phosphate [cytosol] + H+ [cytosol] + ala-L-Thr-L [cytosol]
   Genes: (DESDE_RS12065 and DESDE_RS02245) or (DESDE_RS12075 and DESDE_RS00985) or (DESDE_RS02240 and DESDE_RS12070) or DESDE_RS02225 or (DESDE_RS12060 and DESDE_RS00975)

9. phosphate ABC transporter permease protein
   PPi [cytosol] + H+ [cytosol] -> PPi [extracellular space] + H+ [extracellular space]
   Genes: DESDE_RS18115

10. Dipeptide transport via ABC system (ala-glu), EC 3.A.1.5.-
   H2O [cytosol] + ATP [cytosol] + ala-L-glu-L [extracellular space] -> ADP [cytosol] + Phosphate [cytosol] + H+ [cytosol] + ala-L-glu-L [cytosol]
   Genes: (DESDE_RS12065 and DESDE_RS02245) or (DESDE_RS12075 and DESDE_RS00985) or (DESDE_RS02240 and DESDE_RS12070) or DESDE_RS02225 or (DESDE_RS00975 and DESDE_RS12060)

11. Branched chain amino acid:H+ symporter (Leucine)
   H+ [extracellular space] + L-Leucine [extracellular space] <-> H+ [cytosol] + L-Leucine [cytosol]
   Genes: DESDE_RS08795 or (DESDE_RS14435 and DESDE_RS14430)

12. oligopeptide-transporting ATPase, EC 3.6.3.23, 3.A.1.5.-
   H2O [cytosol] + ATP [cytosol] + Cys-Gly [extracellular space] -> ADP [cytosol] + Phosphate [cytosol] + H+ [cytosol] + Cys-Gly [cytosol]
   Genes: (DESDE_RS12065 and DESDE_RS02245) or (DESDE_RS12075 and DESDE_RS00985) or (DESDE_RS02240 and DESDE_RS12070) or DESDE_RS02225 or (DESDE_RS00975 and DESDE_RS12060)

13. Ammonia transport via diffusion
   NH3 [extracellular space] <-> NH3 [cytosol]
   Genes: DESDE_RS04745

14. hexanesulfonate transport via ABC system
   H2O [cytosol] + ATP [cytosol] + hexanesulfonate [extracellular space] -> ADP [cytosol] + Phosphate [cytosol] + H+ [cytosol] + hexanesulfonate [cytosol]
   Genes: DESDE_RS14815 and DESDE_RS14810 and DESDE_RS14805

15. oligopeptide-transporting ATPase, EC 3.6.3.23, 3.A.1.5.-
   H2O [cytosol] + ATP [cytosol] + Gly-Met [extracellular space] -> ADP [cytosol] + Phosphate [cytosol] + H+ [cytosol] + Gly-Met [cytosol]
   Genes: (DESDE_RS12065 and DESDE_RS02245) or (DESDE_RS12075 and DESDE_RS00985) or (DESDE_RS02240 and DESDE_RS12070) or DESDE_RS02225 or (DESDE_RS12060 and DESDE_RS00975)

16. cytochrome oxidase bo3 (ubiquinol-8: 2.5 protons)
   0.5 O2 [cytosol] + 2.5 H+ [cytosol] + Ubiquinol-8 [cytosol] -> H2O [cytosol] + 2.5 H+ [extracellular space] + Ubiquinone-8 [cytosol]
   Genes: (DESDE_RS06060 and DESDE_RS06065) or DESDE_RS03005 or (DESDE_RS06075 and DESDE_RS19300 and DESDE_RS19295 and DESDE_RS06070)

17. oligopeptide-transporting ATPase, EC 3.6.3.23, 3.A.1.5.-
   H2O [cytosol] + ATP [cytosol] + ala-L-asp-L [extracellular space] -> ADP [cytosol] + Phosphate [cytosol] + H+ [cytosol] + ala-L-asp-L [cytosol]
   Genes: (DESDE_RS12065 and DESDE_RS02245) or (DESDE_RS12075 and DESDE_RS00985) or (DESDE_RS12070 and DESDE_RS02240) or DESDE_RS02225 or (DESDE_RS12060 and DESDE_RS00975)

18. Branched chain amino acid:H+ symporter (Isoleucine)
   H+ [extracellular space] + L-Isoleucine [extracellular space] <-> H+ [cytosol] + L-Isoleucine [cytosol]
   Genes: DESDE_RS08795 or (DESDE_RS14435 and DESDE_RS14430)

19. Gly-Phe ABC transporters, EC 3.A.1.5.-
   H2O [cytosol] + ATP [cytosol] + Gly-Phe [extracellular space] -> ADP [cytosol] + Phosphate [cytosol] + H+ [cytosol] + Gly-Phe [cytosol]
   Genes: (DESDE_RS12065 and DESDE_RS02245) or (DESDE_RS12075 and DESDE_RS00985) or (DESDE_RS02240 and DESDE_RS12070) or DESDE_RS02225 or (DESDE_RS12060 and DESDE_RS00975)

20. Butyro-betaine ABC transport
   H2O [cytosol] + ATP [cytosol] + Butyro-betaine [extracellular space] -> ADP [cytosol] + Phosphate [cytosol] + H+ [cytosol] + Butyro-betaine [cytosol]
   Genes: DESDE_RS09000 and DESDE_RS08990 and DESDE_RS08995

21. Gly-Cys ABC transporters, EC 3.A.1.5.-
   H2O [cytosol] + ATP [cytosol] + Gly-Cys [extracellular space] -> ADP [cytosol] + Phosphate [cytosol] + H+ [cytosol] + Gly-Cys [cytosol]
   Genes: (DESDE_RS12065 and DESDE_RS02245) or (DESDE_RS12075 and DESDE_RS00985) or (DESDE_RS12070 and DESDE_RS02240) or DESDE_RS02225 or (DESDE_RS12060 and DESDE_RS00975)

22. oligopeptide-transporting ATPase, EC 3.6.3.23, 3.A.1.5.-
   H2O [cytosol] + ATP [cytosol] + Gly-Gln [extracellular space] -> ADP [cytosol] + Phosphate [cytosol] + H+ [cytosol] + Gly-Gln [cytosol]
   Genes: (DESDE_RS12065 and DESDE_RS02245) or (DESDE_RS12075 and DESDE_RS00985) or (DESDE_RS12070 and DESDE_RS02240) or DESDE_RS02225 or (DESDE_RS00975 and DESDE_RS12060)

23. allantoin transport in via proton symport
   H+ [extracellular space] + Allantoin [extracellular space] <-> H+ [cytosol] + Allantoin [cytosol]
   Genes: DESDE_RS05570 and DESDE_RS11720

24. ATP phosphohydrolase (vitamin B12-importing), EC 3.6.3.33
   H2O [cytosol] + ATP [cytosol] + Vitamin B12r [extracellular space] -> ADP [cytosol] + Phosphate [cytosol] + H+ [cytosol] + Vitamin B12r [cytosol]
   Genes: DESDE_RS13195 and DESDE_RS13190 and DESDE_RS13185

25. cytosine transport in via proton symport
   H+ [extracellular space] + Cytosine [extracellular space] <-> H+ [cytosol] + Cytosine [cytosol]
   Genes: DESDE_RS05570 and DESDE_RS11720

26. Thiamine transporter
   H+ [extracellular space] + Thiamin [extracellular space] <-> H+ [cytosol] + Thiamin [cytosol]
   Genes: DESDE_RS05570 and DESDE_RS11720

27. monosaccharide-transporting ATPase, EC 3.6.3.17
   H2O [cytosol] + ATP [cytosol] + Thyminose [extracellular space] -> ADP [cytosol] + Phosphate [cytosol] + H+ [cytosol] + Thyminose [cytosol]
   Genes: DESDE_RS08740

28. Inorganic phosphate transporter, EC 2.A.20.-.-
   Phosphate [cytosol] + H+ [cytosol] -> Phosphate [extracellular space] + H+ [extracellular space]
   Genes: DESDE_RS18115

29. L-tryptophan transport in via proton symport, EC 2.A.3.1.-
   L-Tryptophan [extracellular space] + H+ [extracellular space] <-> L-Tryptophan [cytosol] + H+ [cytosol]
   Genes: DESDE_RS09465 and DESDE_RS06135

30. Gly-Try ABC transporters, EC 3.A.1.5.-
   H2O [cytosol] + ATP [cytosol] + Gly-Tyr [extracellular space] -> ADP [cytosol] + Phosphate [cytosol] + H+ [cytosol] + Gly-Tyr [cytosol]
   Genes: (DESDE_RS12065 and DESDE_RS02245) or (DESDE_RS12075 and DESDE_RS00985) or (DESDE_RS12070 and DESDE_RS02240) or DESDE_RS02225 or (DESDE_RS00975 and DESDE_RS12060)

31. Proton sodium antiport
   H+ [cytosol] + Na+ [extracellular space] <-> H+ [extracellular space] + Na+ [cytosol]
   Genes: DESDE_RS13780

32. Glycine betaine transport via proton symport, reversible, EC 2.A.1.6.-
   H+ [extracellular space] + BET [extracellular space] <-> H+ [cytosol] + BET [cytosol]
   Genes: DESDE_RS17895 or DESDE_RS17920

33. D-glucarate transport via proton symport, reversible, EC 2.A.3.1.-
   H+ [extracellular space] + D-Glucarate [extracellular space] <-> H+ [cytosol] + D-Glucarate [cytosol]
   Genes: DESDE_RS01525

34. cobalt transport in/out via permease (no H+)
   Co2+ [cytosol] <-> Co2+ [extracellular space]
   Genes: DESDE_RS14175

35. arsenobetaine transport in via ABC system
   H2O [cytosol] + ATP [cytosol] + ARSENOBETAINE [extracellular space] -> ADP [cytosol] + Phosphate [cytosol] + H+ [cytosol] + ARSENOBETAINE [cytosol]
   Genes: DESDE_RS09000 and DESDE_RS08990 and DESDE_RS08995

36. L-methionine S-oxide transport via ABC system
   H2O [cytosol] + ATP [cytosol] + L-Methionine S-oxide [extracellular space] -> ADP [cytosol] + Phosphate [cytosol] + H+ [cytosol] + L-Methionine S-oxide [cytosol]
   Genes: DESDE_RS06715 and DESDE_RS06720

37. oligopeptide-transporting ATPase, EC 3.6.3.23, 3.A.1.5.-
   H2O [cytosol] + ATP [cytosol] + Ala-Leu [extracellular space] -> ADP [cytosol] + Phosphate [cytosol] + H+ [cytosol] + Ala-Leu [cytosol]
   Genes: (DESDE_RS12065 and DESDE_RS02245) or (DESDE_RS12075 and DESDE_RS00985) or (DESDE_RS12070 and DESDE_RS02240) or DESDE_RS02225 or (DESDE_RS12060 and DESDE_RS00975)

38. cysteate transport via ABC system
   H2O [cytosol] + ATP [cytosol] + L-Cysteate [extracellular space] -> ADP [cytosol] + Phosphate [cytosol] + H+ [cytosol] + L-Cysteate [cytosol]
   Genes: DESDE_RS14810 and DESDE_RS14815 and DESDE_RS14805

39. oligopeptide-transporting ATPase, EC 3.6.3.23
   H2O [cytosol] + ATP [cytosol] + gly-asp-L [extracellular space] -> ADP [cytosol] + Phosphate [cytosol] + H+ [cytosol] + gly-asp-L [cytosol]
   Genes: (DESDE_RS12065 and DESDE_RS02245) or (DESDE_RS12075 and DESDE_RS00985) or (DESDE_RS02240 and DESDE_RS12070) or DESDE_RS02225 or (DESDE_RS00975 and DESDE_RS12060)

40. MOPS transport via ABC system
   H2O [cytosol] + ATP [cytosol] + MOPS [extracellular space] -> ADP [cytosol] + Phosphate [cytosol] + H+ [cytosol] + MOPS [cytosol]
   Genes: DESDE_RS14810 and DESDE_RS14815 and DESDE_RS14805

41. Hypoxanthine ion-coupled transport
   H+ [extracellular space] + HYXN [extracellular space] <-> H+ [cytosol] + HYXN [cytosol]
   Genes: DESDE_RS16780

42. Dipeptide transport via ABC system (gly-pro-L), EC 3.A.1.5.-
   H2O [cytosol] + ATP [cytosol] + gly-pro-L [extracellular space] -> ADP [cytosol] + Phosphate [cytosol] + H+ [cytosol] + gly-pro-L [cytosol]
   Genes: (DESDE_RS12065 and DESDE_RS02245) or (DESDE_RS12075 and DESDE_RS00985) or (DESDE_RS02240 and DESDE_RS12070) or DESDE_RS02225 or (DESDE_RS12060 and DESDE_RS00975)

43. sulfate transport in via proton symport, EC 2.A.53.-.-
   Sulfate [extracellular space] + H+ [extracellular space] <-> Sulfate [cytosol] + H+ [cytosol]
   Genes: DESDE_RS12670

44. D-ribose transport out via ABC system, EC 3.A.1.2.-
   H2O [cytosol] + ATP [cytosol] + D-Ribose [cytosol] -> ADP [cytosol] + Phosphate [cytosol] + H+ [cytosol] + D-Ribose [extracellular space]
   Genes: DESDE_RS08740

45. Gly-Leu ABC transporters, EC 3.A.1.5.-
   H2O [cytosol] + ATP [cytosol] + Gly-Leu [extracellular space] -> ADP [cytosol] + Phosphate [cytosol] + H+ [cytosol] + Gly-Leu [cytosol]
   Genes: (DESDE_RS12065 and DESDE_RS02245) or (DESDE_RS12075 and DESDE_RS00985) or (DESDE_RS02240 and DESDE_RS12070) or DESDE_RS02225 or (DESDE_RS12060 and DESDE_RS00975)

46. TYRt6, EC 2.A.3.1.-
   H+ [extracellular space] + L-Tyrosine [extracellular space] <-> H+ [cytosol] + L-Tyrosine [cytosol]
   Genes: DESDE_RS09465 and DESDE_RS06135

47. Biotin ABC transporter
   H2O [cytosol] + ATP [cytosol] + BIOT [extracellular space] -> ADP [cytosol] + Phosphate [cytosol] + H+ [cytosol] + BIOT [cytosol]
   Genes: DESDE_RS04475

48. ABC-type manganese permease complex, EC 3.6.3.35, 3.A.1.15.-, 7.2.2.c
   H2O [cytosol] + ATP [cytosol] + Mn2+ [extracellular space] -> ADP [cytosol] + Phosphate [cytosol] + Mn2+ [cytosol] + H+ [cytosol]
   Genes: DESDE_RS11975 and DESDE_RS11980

49. O2 transport via diffusion
   O2 [extracellular space] <-> O2 [cytosol]

50. Vitamin ABC transport
   H2O [cytosol] + ATP [cytosol] + Vitamin B12 [extracellular space] -> ADP [cytosol] + Phosphate [cytosol] + H+ [cytosol] + Vitamin B12 [cytosol]
   Genes: DESDE_RS13195 and DESDE_RS13190 and DESDE_RS13185

51. choline transport via proton symport
   H+ [extracellular space] + Choline [extracellular space] <-> H+ [cytosol] + Choline [cytosol]
   Genes: DESDE_RS17895

52. Dipeptide transport via ABC system (gly-glu)
   H2O [cytosol] + ATP [cytosol] + gly-glu-L [extracellular space] -> ADP [cytosol] + Phosphate [cytosol] + H+ [cytosol] + gly-glu-L [cytosol]
   Genes: (DESDE_RS12065 and DESDE_RS02245) or (DESDE_RS12075 and DESDE_RS00985) or (DESDE_RS12070 and DESDE_RS02240) or DESDE_RS02225 or (DESDE_RS00975 and DESDE_RS12060)

53. L-valine transport in via proton symport
   H+ [extracellular space] + L-Valine [extracellular space] <-> H+ [cytosol] + L-Valine [cytosol]
   Genes: DESDE_RS08795 or (DESDE_RS14435 and DESDE_RS14430)

54. oligopeptide-transporting ATPase, EC 3.6.3.23, 3.A.1.5.-
   H2O [cytosol] + ATP [cytosol] + Ala-Gln [extracellular space] -> ADP [cytosol] + Phosphate [cytosol] + H+ [cytosol] + Ala-Gln [cytosol]
   Genes: (DESDE_RS12065 and DESDE_RS02245) or (DESDE_RS12075 and DESDE_RS00985) or (DESDE_RS02240 and DESDE_RS12070) or DESDE_RS02225 or (DESDE_RS00975 and DESDE_RS12060)

55. Uracil permease, EC 2.A.40.-.-
   H+ [extracellular space] + Uracil [extracellular space] <-> H+ [cytosol] + Uracil [cytosol]
   Genes: (DESDE_RS05570 and DESDE_RS11720) or DESDE_RS16075

56. Dipeptide transport via ABC system (met-ala), EC 3.A.1.5.-
   H2O [cytosol] + ATP [cytosol] + met-L-ala-L [extracellular space] -> ADP [cytosol] + Phosphate [cytosol] + H+ [cytosol] + met-L-ala-L [cytosol]
   Genes: (DESDE_RS12065 and DESDE_RS02245) or (DESDE_RS12075 and DESDE_RS00985) or (DESDE_RS12070 and DESDE_RS02240) or DESDE_RS02225 or (DESDE_RS00975 and DESDE_RS12060)

57. Dipeptide transport via ABC system (gly-asn), EC 3.A.1.5.-
   H2O [cytosol] + ATP [cytosol] + gly-asn-L [extracellular space] -> ADP [cytosol] + Phosphate [cytosol] + H+ [cytosol] + gly-asn-L [cytosol]
   Genes: (DESDE_RS12065 and DESDE_RS02245) or (DESDE_RS12075 and DESDE_RS00985) or (DESDE_RS12070 and DESDE_RS02240) or DESDE_RS02225 or (DESDE_RS00975 and DESDE_RS12060)

58. oligopeptide-transporting ATPase, EC 3.6.3.23, 3.A.1.5.-
   H2O [cytosol] + ATP [cytosol] + Ala-His [extracellular space] -> ADP [cytosol] + Phosphate [cytosol] + H+ [cytosol] + Ala-His [cytosol]
   Genes: (DESDE_RS12065 and DESDE_RS02245) or (DESDE_RS12075 and DESDE_RS00985) or (DESDE_RS02240 and DESDE_RS12070) or DESDE_RS02225 or (DESDE_RS00975 and DESDE_RS12060)

59. PHEt6, EC 2.A.3.1.-
   L-Phenylalanine [extracellular space] + H+ [extracellular space] <-> L-Phenylalanine [cytosol] + H+ [cytosol]
   Genes: DESDE_RS09465 and DESDE_RS06135

60. CO2 transporter via diffusion
   CO2 [extracellular space] <-> CO2 [cytosol]

61. chlorideion transport out via diffusion
   Cl- [extracellular space] -> Cl- [cytosol]

62. Copper transport via ABC system
   H2O [cytosol] + ATP [cytosol] + Cu2+ [extracellular space] -> ADP [cytosol] + Phosphate [cytosol] + Cu2+ [cytosol] + H+ [cytosol]
   Genes: DESDE_RS08960 and DESDE_RS15150 and DESDE_RS03895

63. Copper-transporting ATPase, EC 3.6.3.-, 3.6.3.4, 3.A.3.-.-
   H2O [cytosol] + ATP [cytosol] + Cu2+ [cytosol] -> ADP [cytosol] + Phosphate [cytosol] + Cu2+ [extracellular space] + H+ [cytosol]
   Genes: DESDE_RS08960 and DESDE_RS15150 and DESDE_RS03895

64. Mg2+-importing ATPase, EC 3.6.3.2, 7.2.2.m
   H2O [cytosol] + ATP [cytosol] + Mg [extracellular space] -> ADP [cytosol] + Phosphate [cytosol] + H+ [cytosol] + Mg [cytosol]

65. magnesium transport in/out via permease (no H+), EC 1.A.35.-.-
   Mg [cytosol] <-> Mg [extracellular space]
   Genes: DESDE_RS14175

Genes: DESDE_RS16675, DESDE_RS06715, DESDE_RS06720, DESDE_RS08960, DESDE_RS15150, DESDE_RS03895, DESDE_RS17895, DESDE_RS17920, DESDE_RS12065, DESDE_RS02245, DESDE_RS12075, DESDE_RS00985, DESDE_RS02240, DESDE_RS12070, DESDE_RS02225, DESDE_RS00975, DESDE_RS12060, DESDE_RS18115, DESDE_RS08795, DESDE_RS14435, DESDE_RS14430, DESDE_RS04745, DESDE_RS14815, DESDE_RS14810, DESDE_RS14805, DESDE_RS06060, DESDE_RS06065, DESDE_RS03005, DESDE_RS06075, DESDE_RS19300, DESDE_RS19295, DESDE_RS06070, DESDE_RS09000, DESDE_RS08990, DESDE_RS08995, DESDE_RS05570, DESDE_RS11720, DESDE_RS13195, DESDE_RS13190, DESDE_RS13185, DESDE_RS08740, DESDE_RS09465, DESDE_RS06135, DESDE_RS13780, DESDE_RS01525, DESDE_RS14175, DESDE_RS16780, DESDE_RS12670, DESDE_RS04475, DESDE_RS11975, DESDE_RS11980, DESDE_RS16075

Subsystem: Transport